# Nucleotide metabolism - Candidatus Nitrosomarinus catalinensis
KEGG pathway nct01232
Organism: Candidatus Nitrosomarinus catalinensis (Prokaryotes > Archaea > Nitrososphaerota > Nitrosomarinus)
Projected from a reference pathway through KEGG orthologs, so not all of it need apply to this organism.
Class: Pathway map

Pyrimidine ribonucleotide biosynthesis, UMP => UDP/UTP,CDP/CTP (module M00052, complete in this genome)
1) UMP <=> UDP. ATP + UMP <=> ADP + UDP (R00158, EC 2.7.4.22). Catalysed by uridylate kinase: pyrH (NMSP_1619).
2) UDP <=> UTP. ATP + UDP <=> ADP + UTP (R00156, EC 2.7.4.6). Catalysed by nucleoside-diphosphate kinase: ndk (NMSP_1486).
3) UTP => CTP. ATP + UTP + Ammonia <=> ADP + Orthophosphate + CTP (R00571, EC 6.3.4.2). Catalysed by CTP synthase: pyrG (NMSP_0914). Alternatively: ATP + UTP + L-Glutamine + H2O <=> ADP + Orthophosphate + CTP + L-Glutamate (R00573, EC 6.3.4.2). Catalysed by CTP synthase: pyrG.
4) CTP <=> CDP. ATP + CDP <=> ADP + CTP (R00570, EC 2.7.4.6). Catalysed by nucleoside-diphosphate kinase: ndk.

Adenine ribonucleotide biosynthesis, IMP => ADP,ATP (module M00049, complete in this genome)
1) IMP => N6-(1,2-Dicarboxyethyl)-AMP. GTP + IMP + L-Aspartate <=> GDP + Orthophosphate + N6-(1,2-Dicarboxyethyl)-AMP (R01135, EC 6.3.4.4). Catalysed by adenylosuccinate synthase: purA (NMSP_0325).
2) N6-(1,2-Dicarboxyethyl)-AMP => AMP. N6-(1,2-Dicarboxyethyl)-AMP <=> Fumarate + AMP (R01083, EC 4.3.2.2). Catalysed by adenylosuccinate lyase: NMSP_0295.
3) AMP <=> ADP. ATP + AMP <=> 2 ADP (R00127, EC 2.7.4.3). Catalysed by adenylate kinase: adkA (NMSP_1322); adenylate kinase: NMSP_0226.
4) ADP <=> ATP. ATP + NDP <=> ADP + Nucleoside triphosphate (R00331, EC 2.7.4.6). Catalysed by nucleoside-diphosphate kinase: ndk.

Deoxyribonucleotide biosynthesis, ADP/GDP/CDP/UDP => dATP/dGTP/dCTP/dUTP (module M00053, partly present)
1) ADP => dADP. dADP + Thioredoxin disulfide + H2O <=> Thioredoxin + ADP (R02017, EC 1.17.4.1). Catalysed by ribonucleoside-diphosphate reductase alpha chain: NMSP_1570.
2) dADP <=> dATP. ATP + dADP <=> ADP + dATP (R01137, EC 2.7.4.6). Catalysed by nucleoside-diphosphate kinase: ndk.
3) New starting compound: GDP => dGDP. dGDP + Thioredoxin disulfide + H2O <=> GDP + Thioredoxin (R02019, EC 1.17.4.1). Catalysed by ribonucleoside-diphosphate reductase alpha chain: NMSP_1570.
4) dGDP <=> dGTP. ATP + dGDP <=> ADP + dGTP (R01857, EC 2.7.4.6). Catalysed by nucleoside-diphosphate kinase: ndk.
5) New starting compound: CDP => dCDP. dCDP + Thioredoxin disulfide + H2O <=> Thioredoxin + CDP (R02024, EC 1.17.4.1). Catalysed by ribonucleoside-diphosphate reductase alpha chain: NMSP_1570.
6) dCDP <=> dCTP. ATP + dCDP <=> ADP + dCTP (R02326, EC 2.7.4.6). Catalysed by nucleoside-diphosphate kinase: ndk.
7) New starting compound: UDP <=> dUDP. dUDP + Thioredoxin disulfide + H2O <=> Thioredoxin + UDP (R02018, EC 1.17.4.1). Catalysed by ribonucleoside-diphosphate reductase alpha chain: NMSP_1570.
8) dUDP <=> dUTP. ATP + dUDP <=> ADP + dUTP (R02331, EC 2.7.4.6). Catalysed by nucleoside-diphosphate kinase: ndk.

Guanine ribonucleotide biosynthesis, IMP => GDP,GTP (module M00050, partly present)
1) IMP => Xanthosine 5'-phosphate. IMP + NAD+ + H2O <=> Xanthosine 5'-phosphate + NADH + H+ (R01130, EC 1.1.1.205). Catalysed by IMP dehydrogenase: guaB_1 (NMSP_0190).
2) Xanthosine 5'-phosphate => GMP. ATP + Xanthosine 5'-phosphate + Ammonia <=> AMP + Diphosphate + GMP (R01230, EC 6.3.5.2). Catalysed by GMP synthase (glutamine-hydrolysing): guaAA_1 (NMSP_0070), guaAB (NMSP_0186). Alternatively: ATP + Xanthosine 5'-phosphate + L-Glutamine + H2O <=> AMP + Diphosphate + GMP + L-Glutamate (R01231, EC 6.3.5.2). Catalysed by GMP synthase (glutamine-hydrolysing): guaAA_1, guaAB.
3) GMP <=> GDP. Reaction R00332. No gene is listed for this step.
4) GDP <=> GTP. ATP + GDP <=> ADP + GTP (R00330, EC 2.7.4.6). Catalysed by nucleoside-diphosphate kinase: ndk.

Further reactions
  dTMP => dTDP. ATP + dTMP <=> ADP + dTDP (R02094, EC 2.7.4.9). Catalysed by dTMP kinase: tmk (NMSP_1621).
  dTDP <=> dTTP. ATP + dTDP <=> ADP + dTTP (R02093, EC 2.7.4.6). Catalysed by nucleoside-diphosphate kinase: ndk.
  Adenine <=> AMP. AMP + Diphosphate <=> Adenine + 5-Phospho-alpha-D-ribose 1-diphosphate (R00190, EC 2.4.2.7). Catalysed by adenine phosphoribosyltransferase: hpt (NMSP_0345).
  Adenine => Hypoxanthine. Adenine + H2O <=> Hypoxanthine + Ammonia (R01244, EC 3.5.4.2). Catalysed by adenine deaminase: NMSP_0181.
  CMP <=> CDP. ATP + CMP <=> ADP + CDP (R00512, EC 2.7.4.25). Catalysed by CMP/dCMP kinase: NMSP_1320.
  dCMP => dUMP. dCMP + H2O <=> dUMP + Ammonia (R01663, EC 3.5.4.12). Catalysed by dCMP deaminase: NMSP_0967.
  dUMP => dUDP. ATP + dUMP <=> ADP + dUDP (R02098, EC 2.7.4.9). Catalysed by dTMP kinase: tmk.
  dCMP <=> dCDP. ATP + dCMP <=> ADP + dCDP (R01665, EC 2.7.4.25). Catalysed by CMP/dCMP kinase: NMSP_1320.
  ATP => dATP. ATP + Formate <=> dATP + CO2 + H2O (R11634, EC 1.1.98.6). Catalysed by ribonucleoside-triphosphate reductase (formate): NMSP_1571.
  GTP => dGTP. GTP + Formate <=> dGTP + CO2 + H2O (R11633, EC 1.1.98.6). Catalysed by ribonucleoside-triphosphate reductase (formate): NMSP_1571.
  UTP => dUTP. UTP + Formate <=> dUTP + CO2 + H2O (R11635, EC 1.1.98.6). Catalysed by ribonucleoside-triphosphate reductase (formate): NMSP_1571.
  CTP => dCTP. CTP + Formate <=> dCTP + CO2 + H2O (R11636, EC 1.1.98.6). Catalysed by ribonucleoside-triphosphate reductase (formate): NMSP_1571.
  XTP => Xanthosine 5'-phosphate. XTP + H2O <=> Xanthosine 5'-phosphate + Diphosphate (R02720, EC 3.6.1.66). Catalysed by XTP/dITP diphosphohydrolase: NMSP_0231.
  dIDP <=> dITP. ATP + dIDP <=> ADP + dITP (R03530, EC 2.7.4.6). Catalysed by nucleoside-diphosphate kinase: ndk.
  dITP => 2'-Deoxyinosine 5'-phosphate. dITP + H2O <=> 2'-Deoxyinosine 5'-phosphate + Diphosphate (R03531, EC 3.6.1.66). Catalysed by XTP/dITP diphosphohydrolase: NMSP_0231.
  IDP <=> ITP. ATP + IDP <=> ADP + ITP (R00722, EC 2.7.4.6). Catalysed by nucleoside-diphosphate kinase: ndk.
  dAMP <=> dADP. ATP + dAMP <=> ADP + dADP (R01547, EC 2.7.4.3). Catalysed by adenylate kinase: adkA; adenylate kinase: NMSP_0226.

Modules complete in this genome
  Adenine ribonucleotide biosynthesis, IMP => ADP,ATP (M00049)
  Pyrimidine ribonucleotide biosynthesis, UMP => UDP/UTP,CDP/CTP (M00052)
